Amino sugar and nucleotide sugar metabolism in Aquabacterium sp. NJ1
Subsystem of 1538295.0 (lanl/friendlyNets), a genome-scale metabolic model of Aquabacterium sp. NJ1. It holds 6 reactions and 5 genes.
The model file names no subsystems; reactions are grouped by the subsystem or pathway that their identifiers have in BiGG, VMH, KEGG or MetaCyc, so a group may be only a fragment of its pathway.

1. UDP-N-acetylmuramate:NADP+ oxidoreductase, EC 1.1.1.158, 1.3.1.98
   NADP + UDP-MurNAc <=> UDP-N-acetylglucosamine enolpyruvate + NADPH + H+  (cytosol)
   Genes: KGM41172.1

2. chitobiose N-acetylglucosaminohydrolase, EC 3.2.1.52
   Chitobiose + H2O => 2 N-Acetyl-D-glucosamine  (cytosol)
   Genes: KGM41811.1

3. Acetyl-CoA:D-glucosamine-1-phosphate N-acetyltransferase, EC 2.3.1.157
   D-Glucosamine1-phosphate + Acetyl-CoA => N-Acetyl-D-glucosamine1-phosphate + CoA + H+  (cytosol)
   Genes: KGM40872.1 and KGM40872.1

4. UTP:N-acetyl-alpha-D-glucosamine-1-phosphate uridylyltransferase, EC 2.7.7.23
   UTP + N-Acetyl-D-glucosamine1-phosphate => PPi + UDP-N-acetylglucosamine  (cytosol)
   Genes: KGM40872.1 and KGM40872.1

5. Phosphoenolpyruvate:UDP-N-acetyl-D-glucosamine 1-carboxyvinyl-transferase, EC 2.5.1.7
   UDP-N-acetylglucosamine + Phosphoenolpyruvate => Phosphate + UDP-N-acetylglucosamine enolpyruvate  (cytosol)
   Genes: KGM39578.1

6. D-Glucosamine 1-phosphate 1,6-phosphomutase, EC 5.4.2.10
   D-Glucosamine1-phosphate <=> D-Glucosamine phosphate  (cytosol)
   Genes: KGM39112.1

Genes: KGM41172.1, KGM39578.1, KGM41811.1, KGM40872.1, KGM39112.1